KBase model GCF_000829035.1: Tyrosine metabolism
Organism: Lacticaseibacillus paracasei subsp. paracasei
3 reactions.
The model file names no subsystems; reactions are grouped by the subsystem or pathway that their identifiers have in BiGG, VMH, KEGG or MetaCyc, so a group may be only a fragment of its pathway.

1. 4-fumarylacetoacetate fumarylhydrolase, EC 3.7.1.2
   H+ + Fumarate + Acetoacetate -> H2O + Fumarylacetoacetate  (cytosol)
   KEGG R01364

2. 4-Maleylacetoacetate cis-trans-isomerase, EC 5.2.1.2
   Fumarylacetoacetate -> 4-Maleylacetoacetate  (cytosol)
   KEGG R03181

3. Homogentisate:oxygen 1,2-oxidoreductase (decyclizing), EC 1.13.11.5
   H+ + 4-Maleylacetoacetate -> O2 + Homogentisate  (cytosol)
   KEGG R02519